One subsystem of AGORA2 Staphylococcus aureus RF122, a genome-scale metabolic model of Staphylococcus aureus RF122, version 2.01: 11 reactions and 12 genes.

reaction | equation | compartment | EC | gene rule | PMID
adenylsuccinate lyase | N6-(1,2-Dicarboxyethyl)-AMP <=> AMP + Fumarate | cytosol | 4.3.2.2 | SAB_RS10005 | -
adenylosuccinate lyase | (S)-2-[5-Amino-1-(5-phospho-D-ribosyl)imidazole-4-carboxamido]succinate <=> 5-Amino-1-(5-Phospho-D-ribosyl)imidazole-4-carboxamide + Fumarate | cytosol | 4.3.2.2 | SAB_RS10005 | -
Phosphoribosylaminoimidazolecarboxamide Formyltransferase | 10-Formyltetrahydrofolate + 5-Amino-1-(5-Phospho-D-ribosyl)imidazole-4-carboxamide <=> 5-Formamido-1-(5-phospho-D-ribosyl)imidazole-4-carboxamide + 5,6,7,8-Tetrahydrofolate | cytosol | 2.1.2.3 | 273036.3.1080_12.peg | -
IMP Cyclohydrolase | H2O + IMP <=> 5-Formamido-1-(5-phospho-D-ribosyl)imidazole-4-carboxamide | cytosol | 2.1.2.3, 3.5.4.10 | 273036.3.1080_12.peg | -
Glutamine Phosphoribosyldiphosphate Amidotransferase | L-glutamine + H2O + 5-Phospho-alpha-D-ribose 1-diphosphate => L-glutamate + Diphosphate + 5-Phospho-beta-D-ribosylamine | cytosol | 2.4.2.14 | 273036.3.1055.peg | -
phosphoribosylglycinamide synthetase | ATP + Glycine + 5-Phospho-beta-D-ribosylamine => ADP + N1-(5-Phospho-D-ribosyl)glycinamide + H+ + phosphate | cytosol | 6.3.4.13 | 273036.3.1081.peg | -
phosphoribosylglycinamide formyltransferase, irreversible | 10-Formyltetrahydrofolate + N1-(5-Phospho-D-ribosyl)glycinamide => N2-Formyl-N1-(5-phospho-D-ribosyl)glycinamide + H+ + 5,6,7,8-Tetrahydrofolate | cytosol | 2.1.2.2 | 273036.3.1057_3.peg | -
Phosphoribosylformylglycinamidine Synthase | ATP + N2-Formyl-N1-(5-phospho-D-ribosyl)glycinamide + L-glutamine + H2O => ADP + 2-(Formamido)-N1-(5-phospho-D-ribosyl)acetamidine + L-glutamate + H+ + phosphate | cytosol | 6.3.5.3 | 273036.3.1052_7.peg or 273036.3.1053_6.peg or 273036.3.1054_5.peg | -
phosphoribosylaminoimidazole synthase | ATP + 2-(Formamido)-N1-(5-phospho-D-ribosyl)acetamidine => ADP + 5-amino-1-(5-phospho-D-ribosyl)imidazole + 2 H+ + phosphate | cytosol | 6.3.3.1 | 273036.3.1056_8.peg | -
Phosphoribosylaminoimidazole carboxylase | 5-amino-1-(5-phospho-D-ribosyl)imidazole + ATP + Bicarbonate => 5-amino-1-(5-phospho-D-ribosyl)imidazole-4-carboxylate + ADP + H+ + phosphate | cytosol | 4.1.1.21 | 273036.3.1049_22.peg or 273036.3.1050_9.peg | -
phosphoribosylaminoimidazolesuccinocarboxamide synthase | 5-amino-1-(5-phospho-D-ribosyl)imidazole-4-carboxylate + L-aspartate + ATP => (S)-2-[5-Amino-1-(5-phospho-D-ribosyl)imidazole-4-carboxamido]succinate + ADP + H+ + phosphate | cytosol | 6.3.2.6 | 273036.3.1051_10.peg | -

Subsystem: Purine synthesis